One subsystem of AGORA2 Escherichia coli O104 H4 str 11 3677, a genome-scale metabolic model of Escherichia coli O104 H4 str 11 3677, version 2.01: 5 reactions and 9 genes.

reaction | equation | compartment | EC | gene rule | PMID
Propanoate:CoA ligase (AMP-forming) irreversible | ATP + proton + Propionate => Propinol adenylate + Diphosphate | cytosol | - | EUFG_RS01140 or WP_000078239.1 | -
Propinol Adenylate:Coa Ligase (AMP-Forming) Ec:6.2.1.17 Ec:6.2.1.1 | Propinol adenylate + Coenzyme A <=> AMP + proton + Propanoyl-CoA | cytosol | 6.2.1.17 | WP_000078239.1 or EUFG_RS01140 | -
ATP:(R)-Glycerate 3-Phosphotransferase Ec:2.7.1.31 | ATP + D-glycerate => 3-Phospho-D-glycerate + ADP + proton | cytosol | 2.7.1.31 | (WP_001299416.1 or EUFG_RS21170 or WP_000706355.1) or (WP_000789751.1 or EUFG_RS10005 or EUFG_RS14560) | -
Isocitrate:NADP+ Oxidoreductase (Decarboxylating) Ec:1.1.1.42 | Isocitrate + Nicotinamide adenine dinucleotide phosphate <=> oxalatosuccinate(3-) + proton + Nicotinamide adenine dinucleotide phosphate - reduced | cytosol | 1.1.1.42 | EUFG_RS17260 | -
Oxalosuccinate:NADP+ Oxidoreductase (Decarboxylating) Ec:1.1.1.42 | oxalatosuccinate(3-) + proton => 2-Oxoglutarate + Carbon dioxide | cytosol | 1.1.1.42 | EUFG_RS17260 | -

Subsystem: Unassigned